A KEGG organism pathway
Organism: Tautonia plasticadhaerens (Prokaryotes > Bacteria > Planctomycetota > Tautonia)
The steps and any description are KEGG's general ones. This genome's genes are matched to them by orthology.

Reaction sequence 1:
1. Sedoheptulose 7-phosphate <=> D-glycero-beta-D-manno-Heptose 7-phosphate (R05645, EC 5.3.1.28). Catalysed by D-sedoheptulose 7-phosphate isomerase: gmhA1_1 (ElP_41680), gmhA1_2 (ElP_46510).
2. D-glycero-beta-D-manno-Heptose 7-phosphate => D-glycero-beta-D-manno-Heptose 1,7-bisphosphate. ATP + D-glycero-beta-D-manno-Heptose 7-phosphate <=> ADP + D-glycero-beta-D-manno-Heptose 1,7-bisphosphate (R05646, EC 2.7.1.167). Catalysed by D-beta-D-heptose 7-phosphate kinase / D-beta-D-heptose 1-phosphate adenosyltransferase: hldE_1 (ElP_40830), hldE_2 (ElP_41890).
3. D-glycero-beta-D-manno-Heptose 1,7-bisphosphate => D-glycero-beta-D-manno-Heptose 1-phosphate. D-glycero-beta-D-manno-Heptose 1,7-bisphosphate + H2O <=> D-glycero-beta-D-manno-Heptose 1-phosphate + Orthophosphate (R05647, EC 3.1.3.82). Catalysed by D-glycero-D-manno-heptose 1,7-bisphosphate phosphatase: gmhB (ElP_41880).
4. D-glycero-beta-D-manno-Heptose 1-phosphate => ADP-D-glycero-beta-D-manno-heptose. ATP + D-glycero-beta-D-manno-Heptose 1-phosphate <=> Diphosphate + ADP-D-glycero-beta-D-manno-heptose (R05644, EC 2.7.7.70). Catalysed by D-beta-D-heptose 7-phosphate kinase / D-beta-D-heptose 1-phosphate adenosyltransferase: hldE_1, hldE_2.
5. ADP-D-glycero-beta-D-manno-heptose <=> ADP-L-glycero-beta-D-manno-heptose (R05176, EC 5.1.3.20). Catalysed by ADP-L-glycero-D-manno-heptose 6-epimerase: hldD (ElP_40820).

Reaction sequence 2:
1. D-Ribulose 5-phosphate => D-Arabinose 5-phosphate. D-Arabinose 5-phosphate <=> D-Ribulose 5-phosphate (R01530, EC 5.3.1.13). Catalysed by arabinose-5-phosphate isomerase: kdsD (ElP_14360).
2. D-Arabinose 5-phosphate => 3-Deoxy-D-manno-octulosonate 8-phosphate. 3-Deoxy-D-manno-octulosonate 8-phosphate + Orthophosphate <=> Phosphoenolpyruvate + D-Arabinose 5-phosphate + H2O (R03254, EC 2.5.1.55). Catalysed by 2-dehydro-3-deoxyphosphooctonate aldolase (KDO 8-P synthase): kdsA (ElP_62780).
3. 3-Deoxy-D-manno-octulosonate 8-phosphate => 3-Deoxy-D-manno-octulosonate. 3-Deoxy-D-manno-octulosonate 8-phosphate + H2O <=> 3-Deoxy-D-manno-octulosonate + Orthophosphate (R03350, EC 3.1.3.45). Catalysed by 3-deoxy-D-manno-octulosonate 8-phosphate phosphatase (KDO 8-P phosphatase): kdsC (ElP_14370).
4. 3-Deoxy-D-manno-octulosonate => CMP-3-deoxy-D-manno-octulosonate. CTP + 3-Deoxy-D-manno-octulosonate <=> Diphosphate + CMP-3-deoxy-D-manno-octulosonate (R03351, EC 2.7.7.38). Catalysed by 3-deoxy-manno-octulosonate cytidylyltransferase (CMP-KDO synthetase): kpsU (ElP_44220).

Reaction sequence 3:
1. D-Glucose 1-phosphate => dTDP-glucose. dTTP + D-Glucose 1-phosphate <=> Diphosphate + dTDP-glucose (R02328, EC 2.7.7.24). Catalysed by glucose-1-phosphate thymidylyltransferase: rmlA1 (ElP_09520).
2. dTDP-glucose => dTDP-4-oxo-6-deoxy-D-glucose. dTDP-glucose <=> dTDP-4-oxo-6-deoxy-D-glucose + H2O (R06513, EC 4.2.1.46). Catalysed by dTDP-glucose 4,6-dehydratase: rffG (ElP_09530), ElP_24070.
3. dTDP-4-oxo-6-deoxy-D-glucose <=> dTDP-4-dehydro-beta-L-rhamnose (R06514, EC 5.1.3.13). Catalysed by dTDP-4-dehydrorhamnose 3,5-epimerase: rfbC (ElP_09510).
4. dTDP-4-dehydro-beta-L-rhamnose => dTDP-L-rhamnose. dTDP-L-rhamnose + NADP+ <=> dTDP-4-dehydro-beta-L-rhamnose + NADPH + H+ (R02777, EC 1.1.1.133). Catalysed by dTDP-4-dehydrorhamnose reductase: rfbD_1 (ElP_44910), rfbD_2 (ElP_62150).

Reaction sequence 4:
1. D-Fructose 6-phosphate <=> D-Mannose 6-phosphate. D-Mannose 6-phosphate <=> D-Fructose 6-phosphate (R00772, EC 5.3.1.8). Catalysed by mannose-6-phosphate isomerase: gmuF (ElP_22010).
2. D-Mannose 6-phosphate <=> D-Mannose 1-phosphate (R01818, EC 5.4.2.8). Catalysed by phosphomannomutase: glmM (ElP_61580).
3. D-Mannose 1-phosphate => GDP-mannose. GTP + D-Mannose 1-phosphate <=> Diphosphate + GDP-mannose (R00885, EC 2.7.7.13). Catalysed by mannose-1-phosphate guanylyltransferase: manC (ElP_46380).

Reaction sequence 5:
1. GDP-mannose => GDP-4-dehydro-6-deoxy-D-mannose. GDP-mannose <=> GDP-4-dehydro-6-deoxy-D-mannose + H2O (R00888, EC 4.2.1.47). Catalysed by GDPmannose 4,6-dehydratase: gmd (ElP_16980).
2. GDP-4-dehydro-6-deoxy-D-mannose => GDP-6-deoxy-D-mannose. GDP-6-deoxy-D-mannose + NAD+ <=> GDP-4-dehydro-6-deoxy-D-mannose + NADH + H+ (R03397, EC 1.1.1.281). Catalysed by GDP-4-dehydro-6-deoxy-D-mannose reductase: rmd_4 (ElP_70320). Alternatively: GDP-6-deoxy-D-mannose + NADP+ <=> GDP-4-dehydro-6-deoxy-D-mannose + NADPH + H+ (R03399, EC 1.1.1.281). Catalysed by GDP-4-dehydro-6-deoxy-D-mannose reductase: rmd_4.

Reaction sequence 6:
1. UDP-glucose => UDP-glucuronate. UDP-glucose + H2O + 2 NAD+ <=> UDP-glucuronate + 2 NADH + 2 H+ (R00286, EC 1.1.1.22). Catalysed by UDPglucose 6-dehydrogenase: tuaD (ElP_53100).
2. UDP-glucuronate <=> UDP-D-galacturonate (R01385, EC 5.1.3.6). Catalysed by UDP-glucuronate 4-epimerase: ElP_58250.

Reaction sequence 7 (genes listed for only part of it):
1. D-Fructose 6-phosphate => D-Glucosamine 6-phosphate. L-Glutamine + D-Fructose 6-phosphate <=> L-Glutamate + D-Glucosamine 6-phosphate (R00768, EC 2.6.1.16). Catalysed by glutamine---fructose-6-phosphate transaminase (isomerizing): glmS (ElP_14030).
2. D-Glucosamine 6-phosphate => alpha-D-Glucosamine 1-phosphate. Reaction R02060. No gene is listed for this step.
3. alpha-D-Glucosamine 1-phosphate => N-Acetyl-alpha-D-glucosamine 1-phosphate. Acetyl-CoA + alpha-D-Glucosamine 1-phosphate <=> CoA + N-Acetyl-alpha-D-glucosamine 1-phosphate (R05332, EC 2.3.1.157). Catalysed by bifunctional UDP-N-acetylglucosamine pyrophosphorylase / glucosamine-1-phosphate N-acetyltransferase: glmU (ElP_10620).
4. N-Acetyl-alpha-D-glucosamine 1-phosphate => UDP-N-acetyl-alpha-D-glucosamine. UTP + N-Acetyl-alpha-D-glucosamine 1-phosphate <=> Diphosphate + UDP-N-acetyl-alpha-D-glucosamine (R00416, EC 2.7.7.23). Catalysed by UDP-N-acetylglucosamine/UDP-N-acetylgalactosamine diphosphorylase: ElP_46410; bifunctional UDP-N-acetylglucosamine pyrophosphorylase / glucosamine-1-phosphate N-acetyltransferase: glmU.
5. UDP-N-acetyl-alpha-D-glucosamine => UDP-N-acetyl-3-(1-carboxyvinyl)-D-glucosamine. Reaction R00660. No gene is listed for this step.
6. UDP-N-acetyl-3-(1-carboxyvinyl)-D-glucosamine => UDP-N-acetylmuramate. UDP-N-acetylmuramate + NAD+ <=> UDP-N-acetyl-3-(1-carboxyvinyl)-D-glucosamine + NADH + H+ (R03191, EC 1.3.1.98). Catalysed by UDP-N-acetylmuramate dehydrogenase: murB (ElP_50080). Alternatively: UDP-N-acetylmuramate + NADP+ <=> UDP-N-acetyl-3-(1-carboxyvinyl)-D-glucosamine + NADPH + H+ (R03192, EC 1.3.1.98). Catalysed by UDP-N-acetylmuramate dehydrogenase: murB.

Reaction sequence 8 (genes listed for only part of it):
1. Sedoheptulose 7-phosphate <=> D-glycero-alpha-D-manno-Heptose 7-phosphate (R09769, EC 5.3.1.28). Catalysed by D-sedoheptulose 7-phosphate isomerase: gmhA1_1, gmhA1_2.
2. D-glycero-alpha-D-manno-Heptose 7-phosphate => D-glycero-alpha-D-manno-Heptose 1,7-bisphosphate. D-glycero-alpha-D-manno-Heptose 7-phosphate + ATP <=> D-glycero-alpha-D-manno-Heptose 1,7-bisphosphate + ADP (R09770, EC 2.7.1.168). Catalysed by D-glycero-alpha-D-manno-heptose-7-phosphate kinase: hddA (ElP_75810).
3. D-glycero-alpha-D-manno-Heptose 1,7-bisphosphate => D-glycero-alpha-D-manno-Heptose 1-phosphate. D-glycero-alpha-D-manno-Heptose 1,7-bisphosphate + H2O <=> D-glycero-alpha-D-manno-Heptose 1-phosphate + Orthophosphate (R09771, EC 3.1.3.83). Catalysed by D-glycero-D-manno-heptose 1,7-bisphosphate phosphatase: gmhB.
4. D-glycero-alpha-D-manno-Heptose 1-phosphate => GDP-D-glycero-alpha-D-manno-heptose. Reaction R09772. No gene is listed for this step.

Reaction sequence 9 (genes listed for only part of it):
1. alpha-D-Glucose => alpha-D-Glucose 6-phosphate. ATP + alpha-D-Glucose <=> ADP + alpha-D-Glucose 6-phosphate (R01786, EC 2.7.1.2). Catalysed by glucokinase: glcK_1 (ElP_38450), glcK_2 (ElP_46520), glcK_3 (ElP_50030), glkA (ElP_51590).
2. alpha-D-Glucose 6-phosphate => D-Glucose 1-phosphate. Reaction R00959. No gene is listed for this step.
3. D-Glucose 1-phosphate => UDP-glucose. UTP + D-Glucose 1-phosphate <=> Diphosphate + UDP-glucose (R00289, EC 2.7.7.9). Catalysed by UTP--glucose-1-phosphate uridylyltransferase: gtaB (ElP_51670).

Further reactions:
* D-Glucose 1-phosphate => CDP-glucose. CTP + D-Glucose 1-phosphate <=> Diphosphate + CDP-glucose (R00956, EC 2.7.7.33). Catalysed by glucose-1-phosphate cytidylyltransferase: rfbF (ElP_33790).
* CDP-4-dehydro-6-deoxy-D-glucose => CDP-4-dehydro-3,6-dideoxy-D-glucose. CDP-4-dehydro-3,6-dideoxy-D-glucose + NAD+ + H2O <=> CDP-4-dehydro-6-deoxy-D-glucose + NADH + H+ (R03391, EC 1.17.1.1). Catalysed by CDP-4-dehydro-6-deoxyglucose reductase, E1: vioA (ElP_33760).
* CDP-4-dehydro-6-deoxy-D-glucose => CDP-4-dehydro-3,6-dideoxy-D-glucose. CDP-4-dehydro-3,6-dideoxy-D-glucose + NADP+ + H2O <=> CDP-4-dehydro-6-deoxy-D-glucose + NADPH + H+ (R03392, EC 1.17.1.1). Catalysed by CDP-4-dehydro-6-deoxyglucose reductase, E1: vioA.
* CDP-3,6-dideoxy-D-glucose <=> CDP-3,6-dideoxy-D-mannose (R04266, EC 5.1.3.10). Catalysed by CDP-paratose 2-epimerase: rfbE (ElP_36520).
* UDP-N-acetyl-alpha-D-glucosamine => UDP-N-acetyl-2-amino-2-deoxy-D-glucuronate. UDP-N-acetyl-alpha-D-glucosamine + 2 NAD+ + H2O <=> UDP-N-acetyl-2-amino-2-deoxy-D-glucuronate + 2 NADH + 2 H+ (R00421, EC 1.1.1.136). Catalysed by UDP-N-acetyl-D-glucosamine dehydrogenase: wbpA_1 (ElP_51640).
* UDP-N-acetyl-2-amino-2-deoxy-D-glucuronate => UDP-2-acetamido-2-deoxy-alpha-D-ribo-hex-3-uluronate. UDP-N-acetyl-2-amino-2-deoxy-D-glucuronate + NAD+ <=> UDP-2-acetamido-2-deoxy-alpha-D-ribo-hex-3-uluronate + NADH + H+ (R10140, EC 1.1.1.335). Catalysed by UDP-N-acetyl-2-amino-2-deoxyglucuronate dehydrogenase: gfo_2 (ElP_20190).
* N-Acetyl-alpha-D-galactosamine 1-phosphate => UDP-N-acetyl-D-galactosamine. UTP + N-Acetyl-alpha-D-galactosamine 1-phosphate <=> Diphosphate + UDP-N-acetyl-D-galactosamine (R10183, EC 2.7.7.83). Catalysed by UDP-N-acetylglucosamine/UDP-N-acetylgalactosamine diphosphorylase: ElP_46410.
* alpha-D-Galactose => alpha-D-Galactose 1-phosphate. ATP + alpha-D-Galactose <=> ADP + alpha-D-Galactose 1-phosphate (R01092, EC 2.7.1.6). Catalysed by galactokinase: galK (ElP_00780).
* GDP-4-dehydro-6-deoxy-D-mannose => GDP-L-fucose. GDP-L-fucose + NADP+ <=> GDP-4-dehydro-6-deoxy-D-mannose + NADPH + H+ (R05692, EC 1.1.1.271). Catalysed by GDP-L-fucose synthase: fcl (ElP_15030).
* UDP-N-acetyl-alpha-D-glucosamine <=> UDP-N-acetyl-D-mannosamine (R00420, EC 5.1.3.14). Catalysed by UDP-N-acetylglucosamine 2-epimerase (non-hydrolysing): wecB (ElP_21740).
* UDP-glucose <=> UDP-alpha-D-galactose (R00291, EC 5.1.3.2). Catalysed by UDP-glucose 4-epimerase: galE_1 (ElP_75830), galE_2 (ElP_76070).
* D-Glucose 1-phosphate => ADP-glucose. ATP + D-Glucose 1-phosphate <=> Diphosphate + ADP-glucose (R00948, EC 2.7.7.27). Catalysed by glucose-1-phosphate adenylyltransferase: glgC_1 (ElP_03950), glgC_2 (ElP_69970).
* alpha-D-Glucose 6-phosphate <=> D-Fructose 6-phosphate (R13199, EC 5.3.1.9). Catalysed by glucose-6-phosphate isomerase: pgi (ElP_58480).
* UDP-glucose => UDP-6-sulfoquinovose. UDP-glucose + Sulfite <=> UDP-6-sulfoquinovose + H2O (R05775, EC 3.13.1.1). Catalysed by UDP-sulfoquinovose synthase: galE_2 (ElP_61020).
* D-Fructose => D-Fructose 6-phosphate. ATP + D-Fructose <=> ADP + D-Fructose 6-phosphate (R00760, EC 2.7.1.4). Catalysed by fructokinase: iolC (ElP_61700).

Name of this pathway: Biosynthesis of nucleotide sugars - Tautonia plasticadhaerens
KEGG pathway tpla01250
Class: Pathway map

Modules complete in this genome:
* CMP-KDO biosynthesis, ribulose-5P => CMP-KDO (M00063)
* ADP-LDmanHep biosynthesis, sedoheptulose-7P => ADP-LDmanHep (M00064)
* dTDP-L-Rha biosynthesis, Glc-1P => dTDP-L-Rha (M00793)
* GDP-L-Fuc biosynthesis, GDP-Man => GDP-L-Fuc (M01016)
* UDP-GlcA/GalA biosynthesis, UDP-Glc => UDP-GlcA => UDP-GalA (M00999)
* GDP-Man biosynthesis, Fru-6P => GDP-Man (M01000)
* GDP-D-Rha biosynthesis, GDP-Man => GDP-D-Rha (M01018)
